AGORA2 Blautia gnavus ERR171257: Vitamin B12 metabolism
Organism: Blautia gnavus ERR171257
27 reactions and 15 genes.

1. Cobinamide adenyltransferase (CBIAT), EC 2.5.1.17
   ATP + Cobinamide + proton <=> Adenosyl cobinamide + triphosphate(5-)  (cytosol)
   Genes: ERR171257.contigs.RAST.CDS.2152

2. Adenosyl cobinamide kinase (ADOCBIK), EC 2.7.1.156
   Adenosyl cobinamide + ATP => Adenosyl cobinamide phosphate + ADP + proton  (cytosol)
   Genes: ERR171257.contigs.RAST.CDS.2127 or ERR171257.contigs.RAST.CDS.2126

3. Adenosyl cobinamide phosphate guanyltransferase (ACBIPGT), EC 2.7.1.156
   Adenosyl cobinamide phosphate + GTP + proton => Adenosine-GDP-cobinamide + Diphosphate  (cytosol)
   Genes: ERR171257.contigs.RAST.CDS.2127 or ERR171257.contigs.RAST.CDS.2126

4. Adenosylcobalamin 5-phosphate synthase (ADOCBLS), EC 3.1.3.73
   Adenosine-GDP-cobinamide + N1-(alpha-D-ribosyl)-5,6-dimethylbenzimidazole => Adenosylcobalamin + GMP + proton  (cytosol)
   Genes: ERR171257.contigs.RAST.CDS.2138

5. Adenosyl cobinamide kinase (GTP) (ADOCBIK2), EC 2.7.1.156
   Adenosyl cobinamide + GTP => Adenosyl cobinamide phosphate + GDP + proton  (cytosol)
   Genes: ERR171257.contigs.RAST.CDS.2127 or ERR171257.contigs.RAST.CDS.2126

6. NADH cobIIalamin oxidoreductase (CBL2D), EC 1.16.1.4
   2 Cob(I)alamin + proton + Nicotinamide adenine dinucleotide <=> 2 Cob(II)alamin + Nicotinamide adenine dinucleotide - reduced  (cytosol)
   Genes: ERR171257.contigs.RAST.CDS.1787

7. precorrin-8X methylmutase (CPC8MM), EC 5.4.1.2
   cobalt-precorrin 8 <=> Cobyrinate  (cytosol)
   Genes: ERR171257.contigs.RAST.CDS.2125

8. Oxygen Independent coproporphyrinogen-III oxidase (CPPPGO2), EC 1.3.99.22
   2 S-Adenosyl-L-methionine + Coproporphyrinogen III => 2 Carbon dioxide + 2 5-Deoxyadenosine + 2 L-methionine + Protoporphyrinogen IX  (cytosol)

9. protoporphyrinogen oxidase (anaerobic) (PPPGO3), EC 1.3.3.4
   3 Fumarate + Protoporphyrinogen IX => Protoporphyrin + 3 Succinate  (cytosol)

10. cob(I)yrinic acid a,c-diamide adenosyltransferase (CYRDAAT), EC 2.5.1.17
   ATP + Cob(I)yrinate a,c diamide + proton => Adenosyl cobyrinate diamide + triphosphate(5-)  (cytosol)
   Genes: ERR171257.contigs.RAST.CDS.2152

11. adenosylcobyric acid synthase (glutamine-hydrolysing) (ADCYRS), EC 6.3.5.10
   Adenosyl cobyrinate diamide + 4 ATP + 4 L-glutamine + 4 Water => adenosyl-cobyric acid + 4 ADP + 4 L-glutamate + 4 proton + 4 hydrogenphosphate  (cytosol)
   Genes: ERR171257.contigs.RAST.CDS.2134

12. adenosylcobinamide-phosphate synthase (ADCPS1), EC 6.3.1.10
   adenosyl-cobyric acid + 1-Aminopropan-2-ol + ATP => Adenosyl cobinamide + ADP + proton + hydrogenphosphate  (cytosol)
   Genes: ERR171257.contigs.RAST.CDS.2136

13. adenosylcobinamide-phosphate synthase (ADCPS2), EC 6.3.1.10
   adenosyl-cobyric acid + D-1-Aminopropan-2-ol O-phosphate + ATP => Adenosyl cobinamide phosphate + ADP + proton + hydrogenphosphate  (cytosol)
   Genes: ERR171257.contigs.RAST.CDS.2136

14. precorrin-3B C17-methyltransferase (PC17M), EC 2.1.1.131
   S-Adenosyl-L-methionine + Precorrin 3B => S-Adenosyl-L-homocysteine + 3 proton + Precorrin 4  (cytosol)
   Genes: ERR171257.contigs.RAST.CDS.2142

15. S adenosyl L methionine precorrin 1 C methyltransferase (P1CM)
   S-Adenosyl-L-methionine + Precorrin 1 <=> S-Adenosyl-L-homocysteine + dihydrosirohydrochlorin  (cytosol)
   Genes: ERR171257.contigs.RAST.CDS.2132

16. S adenosyl L methionine uroporphyrinogen III C methyltransferase (UPP3MT3)
   S-Adenosyl-L-methionine + Uroporphyrinogen III <=> S-Adenosyl-L-homocysteine + proton + Precorrin 1  (cytosol)
   Genes: ERR171257.contigs.RAST.CDS.2132

17. precorrin-2 C20-methyltransferase (PC20M), EC 2.1.1.130
   S-Adenosyl-L-methionine + dihydrosirohydrochlorin => S-Adenosyl-L-homocysteine + proton + Precorrin 3 A  (cytosol)
   Genes: ERR171257.contigs.RAST.CDS.2144

18. sirohydrochlorin dehydrogenase (NAD) (SHCHD2), EC 1.3.1.76, 2.1.1.107
   dihydrosirohydrochlorin + Nicotinamide adenine dinucleotide => proton + Nicotinamide adenine dinucleotide - reduced + sirohydrochlorin  (cytosol)

19. sirohydrochlorin cobaltochelatase, irreversible (SHCHCC2), EC 4.99.1.3
   Co2+ + sirohydrochlorin => cobalt-precorrin 2 + proton  (cytosol)
   Genes: ERR171257.contigs.RAST.CDS.2146

20. precorrin-2 C20-methyltransferase (CPC2MT), EC 2.1.1.130
   S-Adenosyl-L-methionine + cobalt-precorrin 2 => S-Adenosyl-L-homocysteine + cobalt-precorrin 3 + proton  (cytosol)
   Genes: ERR171257.contigs.RAST.CDS.2144

21. precorrin-3B C17-methyltransferase (CPC3MT), EC 2.1.1.131
   S-Adenosyl-L-methionine + cobalt-precorrin 3 => S-Adenosyl-L-homocysteine + cobalt-precorrin 4  (cytosol)
   Genes: ERR171257.contigs.RAST.CDS.2142

22. precorrin-4 C11-methyltransferase (CPC4MT), EC 2.1.1.133
   S-Adenosyl-L-methionine + cobalt-precorrin 4 => S-Adenosyl-L-homocysteine + cobalt-precorrin 5 + proton  (cytosol)
   Genes: ERR171257.contigs.RAST.CDS.2143

23. sirohydrochlorin ferrochelatase (SHCHF), EC 2.1.1.107, 1.3.1.76, 4.99.1.4
   Fe2+ + sirohydrochlorin => 3 proton + Siroheme  (cytosol)
   Genes: ERR171257.contigs.RAST.CDS.2146

24. precorrin-4 C11-methyltransferase (PC11M), EC 2.1.1.133
   S-Adenosyl-L-methionine + Precorrin 4 => S-Adenosyl-L-homocysteine + proton + Precorrin 5  (cytosol)
   Genes: ERR171257.contigs.RAST.CDS.2143

25. precorrin-8X methylmutase (PC8XM), EC 5.4.1.2
   proton + Precorrin 8 => Hydrogenobyrinate  (cytosol)
   Genes: ERR171257.contigs.RAST.CDS.2125

26. alpha-ribazole 5-phosphate phosphatase (RZ5PP), EC 3.1.3.-
   N1-(5-Phospho-alpha-D-ribosyl)-5,6-dimethylbenzimidazole + Water => hydrogenphosphate + N1-(alpha-D-ribosyl)-5,6-dimethylbenzimidazole  (cytosol)
   Genes: ERR171257.contigs.RAST.CDS.2137

27. threonine-phosphate decarboxylase (THRPD), EC 4.1.1.81
   proton + L-Threonine O-3-phosphate => D-1-Aminopropan-2-ol O-phosphate + Carbon dioxide  (cytosol)
   Genes: ERR171257.contigs.RAST.CDS.2135